Reactions with no subsystem in an organism or community that the file does not name
Subsystem of GintestinalisAssemblageEP15 (maureencarey/paradigm), a genome-scale metabolic model of an organism or community that the file does not name. It holds 19 reactions and 6 genes.

reaction | equation | compartment | EC | gene rule | PMID
GRXR: Glutaredoxin reductase | Glutaredoxin (oxidized) + 2 Reduced glutathione -> Glutaredoxin (reduced) + Oxidized glutathione | cytoplasm | 1.8.4.2 | GLP15_1557-t26_1-p1 | -
CERH124: Ceramide 1 hydroxylase  24C | Ceramide 1 Sphinganinen C240 + H+ + NADPH + O2 -> Ceramide 2 Phytosphingosinen C240 + H2O + NADP+ | cytoplasm | - | GLP15_3250-t26_1-p1 | -
F4H2O | 2 Coenzyme ferredoxin 420-2 (reduced) + O2 -> 2 Coenzyme ferredoxin 420-2 (oxidized) + 2 H2O | cytoplasm | - | GLP15_4022-t26_1-p1 | -
NOX: NADH oxidase | H+ + NADH + O2 -> Hydrogen peroxide + NAD+ | cytoplasm | 1.6.3.1, 1.6.3.3 | GLP15_3692-t26_1-p1 and GLP15_3692-t26_1-p1 | -
FLDR: Flavodoxin reductase (NADPH) | Flavodoxin (oxidized) - obsolete + H+ + NADPH -> Flavodoxin (reduced) - obsolete + NADP+ | cytoplasm | 1.19.1.1 | GLP15_2699-t26_1-p1 | -
PGSA_SA: Phosphatidylglycerol synthase (Saureus) | 0.02 CDPdiacylglycerol (Saureus) + Glycerol 3-phosphate -> CMP + H+ + 0.02 Phosphatidylglycerophosphate (Saureus) | cytoplasm | - | GLP15_1650-t26_1-p1 | -
CERH126: Ceramide 1 hydroxylase  26C | Ceramide 1 Sphinganinen C260 + H+ + NADPH + O2 -> Ceramide 2 Phytosphingosinen C260 + H2O + NADP+ | cytoplasm | - | GLP15_3250-t26_1-p1 | -
protein_bm: protein aggregate reaction for biomass | 0.1364 L-Alanyl-tRNA(Ala) [cytoplasm] + 0.1349 L-Arginyl-tRNA(Arg) [cytoplasm] + 0.6245 L-Asparaginyl-tRNA(Asn) [cytoplasm] + 0.2994 L-Aspartyl-tRNA(Asp) [cytoplasm] + 0.0674 L-Cysteinyl-tRNA(Cys) [cytoplasm] + 0.1 N Formylmethionyl tRNA [cytosol] + 0.1353 L-Glutaminyl-tRNA(Gln) [cytoplasm] + 0.3505 L-Glutamyl-tRNA(Glu) [cytoplasm] + 0.1827 Glycyl-tRNA(Gly) [cytoplasm] + 0.1063 L-Histidyl-tRNA(His) [cytoplasm] + 0.3566 L-Isoleucyl-tRNA(Ile) [cytoplasm] + 0.3405 L-Leucyl-tRNA(Leu) [cytoplasm] + 0.5124 L-Lysine-tRNA (Lys) [cytoplasm] + 0.1019 L-Methionyl-tRNA (Met) [cytoplasm] + 0.1823 L-Phenylalanyl-tRNA(Phe) [cytoplasm] + 0.1085 L-Prolyl-tRNA(Pro) [cytoplasm] + 0.3055 L-Seryl-tRNA(Ser) [cytoplasm] + 0.2045 L-Threonyl-tRNA(Thr) [cytoplasm] + 0.02095 L-Tryptophanyl-tRNA(Trp) [cytoplasm] + 0.1379 L-Tyrosyl-tRNA(Tyr) [cytoplasm] + 0.203 L-Valyl-tRNA(Val) [cytoplasm] -> protein [cytosol] | several | - | - | -
dgl_prod4 | 1 2 Diacyl sn glycerol ditetradec 7 enoyl n C141 -> diacyl - phosphatidylglycerol (total) | cytosol | - | - | -
lipid_bm: lipid aggregate reaction for biomass | diacyl - phosphatidylglycerol (total) -> lipid | cytosol | - | - | -
dgl_prod1 | diacylglycerols (total) -> diacyl - phosphatidylglycerol (total) | cytosol | - | - | -
dgl_prod7 | 1 2 Diacyl sn glycerol dioctadecanoyl n C180 -> diacyl - phosphatidylglycerol (total) | cytosol | - | - | -
dgl_prod8 | 1 2 Diacyl sn glycerol dioctadec 11 enoyl n C181 -> diacyl - phosphatidylglycerol (total) | cytosol | - | - | -
dgl_prod5 | 1 2 Diacyl sn glycerol dihexadecanoyl n C160 -> diacyl - phosphatidylglycerol (total) | cytosol | - | - | -
dgl_prod2 | 1 2 Diacyl sn glycerol didodecanoyl n C120 -> diacyl - phosphatidylglycerol (total) | cytosol | - | - | -
dgl_prod6 | 1 2 Diacyl sn glycerol dihexadec 9 enoyl n C161 -> diacyl - phosphatidylglycerol (total) | cytosol | - | - | -
dgl_prod3 | 1 2 Diacyl sn glycerol ditetradecanoyl n C140 -> diacyl - phosphatidylglycerol (total) | cytosol | - | - | -
CYSLY3: Cysteine lyase (nadph) | L-Cysteine + H+ + NADPH -> L-Alanine + Hydrogen sulfide + NADP+ | cytoplasm | - | - | -
generic_biomass | 0.1364 L-Alanine [cytoplasm] + 0.1349 L-Arginine [cytoplasm] + 0.6245 L-Asparagine [cytoplasm] + 0.2994 L-Aspartate [cytoplasm] + 60.01 ATP [cytoplasm] + 0.0674 L-Cysteine [cytoplasm] + 0.1353 L-Glutamine [cytoplasm] + 0.3505 L-Glutamate [cytoplasm] + 0.1827 Glycine [cytoplasm] + 0.1063 L-Histidine [cytoplasm] + 0.3566 L-Isoleucine [cytoplasm] + 0.3405 L-Leucine [cytoplasm] + 0.5124 L-Lysine [cytoplasm] + 0.1019 L-Methionine [cytoplasm] + 0.1823 L-Phenylalanine [cytoplasm] + 0.1085 L-Proline [cytoplasm] + 0.3055 L-Serine [cytoplasm] + 0.2045 L-Threonine [cytoplasm] + 0.02095 L-Tryptophan [cytoplasm] + 0.1379 L-Tyrosine [cytoplasm] + 0.203 L-Valine [cytoplasm] -> 59.81 ADP [cytoplasm] + biomass [cytosol] + 59.81 H+ [cytoplasm] + 59.806 Phosphate [cytoplasm] | several | - | - | -

Genes: GLP15_1557-t26_1-p1, GLP15_3250-t26_1-p1, GLP15_4022-t26_1-p1, GLP15_3692-t26_1-p1, GLP15_2699-t26_1-p1, GLP15_1650-t26_1-p1